One subsystem of Lactobacillus acidophilus DSM 20242 (Tjmoutinho/Lactobacillus), a genome-scale metabolic model of Lactobacillus acidophilus DSM 20242: 15 reactions and 1 gene.
The model file names no subsystems; reactions are grouped by the subsystem or pathway that their identifiers have in BiGG, VMH, KEGG or MetaCyc, so a group may be only a fragment of its pathway.

1. L-Glutamate:tRNA(Glu) ligase (AMP-forming), EC 6.1.1.17, 6.1.1.24
   ATP + L-Glutamate + tRNA-Glu → PPi + AMP + H+ + L-Glutamyl-tRNA-Glu  (cytosol)
   Genes: 1226679_._3_._peg_._1910

2. protoheme ferro-lyase (protoporphyrin-forming), EC 4.99.1.1
   Heme + 2 H+ → Protoporphyrin + Fe2+  (cytosol)

3. Protoporphyrinogen-IX:oxygen oxidoreductase, EC 1.3.3.4
   6 H2O + 2 Protoporphyrin → 3 O2 + 2 ProtoporphyrinogenIX  (cytosol)

4. Coproporphyrinogen:oxygen oxidoreductase(decarboxylating), EC 1.3.3.3
   2 H2O + 2 CO2 + ProtoporphyrinogenIX → O2 + 2 H+ + CoproporphyrinogenIII  (cytosol)

5. Uroporphyrinogen-III carboxy-lyase, EC 4.1.1.37
   4 CO2 + CoproporphyrinogenIII → 4 H+ + UroporphyrinogenIII  (cytosol)

6. S-Adenosyl-L-methionine:uroporphyrin-III C-methyltransferase, EC 2.1.1.107
   2 S-Adenosyl-L-methionine + UroporphyrinogenIII → 2 S-Adenosyl-homocysteine + H+ + Precorrin 2  (cytosol)

7. S-Adenosyl-L-methionine:uroporphyrin-III C-methyltransferase, EC 1.3.1.76
   NAD + Precorrin 2 → NADH + 2 H+ + Sirohydrochlorin  (cytosol)

8. S-Adenosyl-L-methionine:uroporphyrin-III C-methyltransferase, EC 4.99.1.4
   Sirohydrochlorin + Fe2+ → 2 H+ + Siroheme  (cytosol)

9. ATP:cobinamide Cobeta-adenosyltransferase, EC 2.5.1.17
   ATP + H+ + Cobinamide → Triphosphate + Adenosyl cobinamide  (cytosol)

10. Adenosyl cobinamide kinase, EC 2.7.1.156
   ATP + Adenosyl cobinamide → ADP + H+ + Adenosyl cobinamide phosphate  (cytosol)

11. Adenosyl cobinamide phosphate guanyltransferase, EC 2.7.7.62
   GTP + Adenosyl cobinamide phosphate → PPi + H+ + Adenosylcobinamide-GDP  (cytosol)

12. Adenosylcobalamin 5'-phosphate synthase, EC 2.7.8.26
   alpha-Ribazole + Adenosylcobinamide-GDP → H+ + GMP + Calomide  (cytosol)

13. Nicotinate-nucleotide:dimethylbenzimidazole phospho-D-ribosyltransferase, EC 2.4.2.21
   Nicotinate ribonucleotide + Dimethylbenzimidazole → H+ + Niacin + alpha-Ribazole 5'-phosphate  (cytosol)

14. alpha-ribazole 5-phosphate phosphatase, EC 3.1.3.73
   H2O + alpha-Ribazole 5'-phosphate → Phosphate + alpha-Ribazole  (cytosol)

15. Fe(II):oxygen oxidoreductase, EC 1.16.3.1
   2 H2O + 4 fe3 → O2 + 4 H+ + 4 Fe2+  (cytosol)

Subsystem: Porphyrin and chlorophyll metabolism